Organism: Bos taurus
Category: Metabolite Pathway / Metabolic
Propagated by homology from SMP0021812

## Reactions among these elements
1. Dihydroxyacetone phosphate + NADH => Glycerol 3-phosphate + NAD; enzyme: Glycerol-3-phosphate dehydrogenase [NAD(+)], cytoplasmic (GPD1)
2. cis-Vaccenoyl-CoA + Glycerol 3-phosphate => Coenzyme A + LysoPA(18:1(11Z)/0:0); enzyme: Glycerol-3-phosphate acyltransferase (GNPAT), glycerol-3-phosphate acyltransferase
3. LysoPA(18:1(11Z)/0:0) + Palmitoleyl-CoA => Coenzyme A + PA(18:1(11Z)/16:1(9Z)); enzyme: 1-Acyl-sn-glycerol-3-phosphate acyltransferase
4. PA(18:1(11Z)/16:1(9Z)) + Water => DG(18:1(11Z)/16:1(9Z)/0:0) + Phosphate; enzyme: Phosphatidate phosphatase
5. DG(18:1(11Z)/16:1(9Z)/0:0) + Docosahexaenoyl-CoA => TG(18:1(11Z)/16:1(9Z)/22:6(4Z,7Z,10Z,13Z,16Z,19Z)) + Coenzyme A; enzyme: Diacylglycerol O-acyltransferase

## Proteins
Glycerol-3-phosphate dehydrogenase [NAD(+)], cytoplasmic (GPD1, Q5EA88)

## Metabolites
cis-Vaccenoyl-CoA; Coenzyme A; DG(18:1(11Z)/16:1(9Z)/0:0); Dihydroxyacetone phosphate; Docosahexaenoyl-CoA; Glycerol 3-phosphate; Hydrogen Ion; LysoPA(18:1(11Z)/0:0); NAD; NADH; PA(18:1(11Z)/16:1(9Z)); Palmitoleyl-CoA; Phosphate; TG(18:1(11Z)/16:1(9Z)/22:6(4Z,7Z,10Z,13Z,16Z,19Z)); Water

## Summary
A triglyceride (TG, triacylglycerol, TAG, or triacylglyceride) is an ester derived from glycerol and three fatty acids. Triglycerides are the main constituents of body fat in humans and other animals, as well as vegetable fat. They are also present in the blood to enable the bidirectional transference of adipose fat and blood glucose from the liver, and are a major component of human skin oils. (Wikipedia) De novo biosynthesis of triglycerides is also known as the phosphatidic acid pathway, and it is mainly associated with the liver and adipose tissue. All membrane-localized enzymes are coloured dark green in the image. First, dihydroxyacetone phosphate (or glycerone phosphate) from glycolysis is used by the cytosolic enzyme glycerol-3-phosphate dehydrogenase [NAD(+)] to synthesize sn-glycerol 3-phosphate. Second, the mitochondrial outer membrane enzyme glycerol-3-phosphate acyltransferase esterifies an acyl-group to the sn-1 position of sn-glycerol 3-phosphate to form 1-acyl-sn-glycerol 3-phosphate (lysophosphatidic acid or LPA). The next three steps are localized to the endoplasmic reticulum membrane. The enzyme 1-acyl-sn-glycerol-3-phosphate acyltransferase converts LPA into phosphatidic acid (1,2-diacyl-sn-glycerol 3-phosphate) by esterifying an acyl-group to the sn-2 position of the glycerol backbone. Next, magnesium-dependent phosphatidate phosphatase catalyzes the conversion of phosphatidic acid into diacylglycerol. Last, the enzyme diacylglycerol O-acyltransferase synthesizes triacylglycerol from diacylglycerol and a fatty acyl-CoA.

## References
PMID 16305752, PMID 16276094, PMID 11860120, PMID 19393038, PMID 11827942, PMID 12077321

Pathway: De Novo Triacylglycerol Biosynthesis TG(18:1(11Z)/16:1(9Z)/22:6(4Z,7Z,10Z,13Z,16Z,19Z)) (SMP0154824)